1403336.3 (emmamglass/PATHGENN): Cysteine and methionine metabolism
Organism: Porphyromonas gingivalis AJW4
16 reactions and 17 genes.
The model file names no subsystems; reactions are grouped by the subsystem or pathway that their identifiers have in BiGG, VMH, KEGG or MetaCyc, so a group may be only a fragment of its pathway.
Gene identifiers with a prefix, such as pgi:PG_0497, appear to be sequence matches in KEGG and can belong to other species.

1. 5'-methylthioadenosine nucleosidase (rxn30734_c), EC 3.2.2.16, 3.2.2.9
   5-Methylthioadenosine + H2O ⇌ 5-Methylthio-D-ribose + Adenine  (cytosol)
   Genes: pgi:PG_0497

2. S-Adenosyl-L-homocysteine homocysteinylribohydrolase (rxn00143_c), EC 3.2.2.9
   H2O + S-Adenosyl-homocysteine ⇌ S-Ribosylhomocysteine + Adenine  (cytosol)
   Genes: pgi:PG_0497

3. S-(5-deoxy-D-ribos-5-yl)-L-homocysteine homocysteine-lyase[(4S)-4,5-dihydroxypentan-2,3-dione-forming] (rxn14169_c), EC 4.4.1.21
   S-Ribosylhomocysteine → N-(3-Oxododecanoyl)homoserine lactone + Homocysteine  (cytosol)
   Genes: pgt:PGTDC60_1614

4. 5-Methyltetrahydrofolate:L-homocysteine S-methyltransferase (rxn35345_c), EC 2.1.1.13
   Homocysteine + 5-Methyltetrahydrofolate ⇌ L-Methionine + Tetrahydrofolate  (cytosol)
   Genes: daa:AKL17_2636 or buy:D8S85_03065

5. Methionine Adenosyltransferase (rxn28979_c), EC 2.5.1.6
   L-Methionine + H2O + ATP → Phosphate + PPi + S-Adenosyl-L-methionine + H+  (cytosol)
   Genes: pgi:PG_1896

6. DNA (cytosine-5-)-methyltransferase (rxn35283_c), EC 2.1.1.37
   DNA cytosine + S-Adenosyl-L-methionine ⇌ DNA 5-methylcytosine + S-Adenosyl-homocysteine + H+  (cytosol)
   Genes: ank:AnaeK_3948 or een:BBD30_02145 or chm:B842_05150

7. 2-keto-4-methylthiobutyrate transamination (rxn32249_c), EC 2.6.1.5, 2.6.1.57
   4-methylthio 2-oxobutyrate + L-Glutamate ⇌ 2-Oxoglutarate + L-Methionine  (cytosol)
   Genes: mdv:C5Q96_00430

8. L-Cysteate:2-oxoglutarate aminotransferase (rxn33740_c), EC 2.6.1.1
   L-Cysteate + 2-Oxoglutarate ⇌ 3-Sulfopyruvate + L-Glutamate  (cytosol)
   Genes: metz:METMT2_0222

9. 3-Sulfino-L-Alanine:2-Oxoglutarate Aminotransferase (rxn33295_c), EC 2.6.1.1
   3-Sulfinoalanine + 2-Oxoglutarate ⇌ 3-Sulfinopyruvate + L-Glutamate  (cytosol)
   Genes: metz:METMT2_0222

10. CGT (rxn34671_c), EC 2.6.1.1, 2.6.1.3
   Mercaptopyruvate + L-Glutamate ⇌ 2-Oxoglutarate + L-Cysteine  (cytosol)
   Genes: metz:METMT2_0222

11. L-Cysteine Hydrogen-Sulfide-Lyase (Deaminating; Pyruvate-Forming) (rxn33352_c), EC 4.1.99.1, 4.4.1.1, 4.4.1.28
   H2O + L-Cysteine → NH3 + Pyruvate + H+ + H2S  (cytosol)
   Genes: mig:Metig_0767

12. Cysteine Synthase (rxn32343_c), EC 2.5.1.47, 2.5.1.65
   H2S + O-Acetyl-L-serine → Acetate + L-Cysteine  (cytosol)
   Genes: pfla:Pflav_073950

13. (R)-2-hydroxyacid:NAD+ oxidoreductase (rxn04934_c), EC 1.1.1.272, 1.1.1.337
   NAD + (2R)-3-Sulfolactate ⇌ NADH + H+ + 3-Sulfopyruvate  (cytosol)
   Genes: pgn:PGN_1880

14. L-Methionine methanethiol-lyase (deaminating) (rxn30731_c), EC 4.4.1.11
   H2O + L-Methionine → 2-Oxobutyrate + MTTL + NH3  (cytosol)
   Genes: cbi:CLJ_B0032 or pgt:PGTDC60_1459

15. L-Serine hydro-lyase (deaminating) (rxn00426_c), EC 4.3.1.17
   L-Serine ⇌ Dehydroalanine + H2O  (cytosol)
   Genes: pgn:PGN_2031

16. Serine Acetyltransferase (rxn27109_c), EC 2.3.1.30
   Acetyl-CoA + L-Serine ⇌ CoA + O-Acetyl-L-serine  (cytosol)
   Genes: pgt:PGTDC60_0393